Pathway: Degradation of aromatic compounds - Indicator indicator (greater honeyguide)
KEGG pathway iin01220
Organism: Indicator indicator (greater honeyguide) (Eukaryotes > Animals > Birds > other Telluraves)
The steps and any description are KEGG's general ones. This genome's genes are matched to them by orthology.
Only part of this genome's gene assignments is listed here.
Class: Pathway map

Microorganisms are known to be capable of degrading diverse chemical substances including man-made chemicals in the environment that are mostly aromatic compounds. This diagram illustrates combination patterns of reaction modules for biodegradation of aromatic compounds, consisting of three main types of ring dihydroxylation modules, followed by meta- or ortho-cleavage modules, together with an optional preprocessing module for converting methyl group to carboxyl group on the aromatic ring.

## Reactions
- epsilon-Caprolactone => 6-Hydroxyhexanoic acid. epsilon-Caprolactone + H2O <=> 6-Hydroxyhexanoic acid (R03751, EC 3.1.1.17). Catalysed by gluconolactonase: 128968605.
- 6-Hydroxyhexanoic acid => Adipate semialdehyde. 6-Hydroxyhexanoic acid + NADP+ <=> Adipate semialdehyde + NADPH + H+ (R05231, EC 1.1.1.2). Catalysed by alcohol dehydrogenase (NADP+): AKR1A1 (128969697).
- 1-Hydroxymethylnaphthalene => 1-Naphthaldehyde. 1-Hydroxymethylnaphthalene + NAD+ <=> 1-Naphthaldehyde + NADH + H+ (R06917, EC 1.1.1.1). Catalysed by S-(hydroxymethyl)glutathione dehydrogenase / alcohol dehydrogenase: 128968697.
- (2-Naphthyl)methanol => 2-Naphthaldehyde. (2-Naphthyl)methanol + NAD+ <=> 2-Naphthaldehyde + NADH + H+ (R06927, EC 1.1.1.1). Catalysed by S-(hydroxymethyl)glutathione dehydrogenase / alcohol dehydrogenase: 128968697.
